# Novobiocin biosynthesis - Rhizobium sp. WYJ-E13
KEGG pathway rhiw00401
Organism: Rhizobium sp. WYJ-E13 (Prokaryotes > Bacteria > Alphaproteobacteria > Rhizobium)
Derived from the reference map by orthology, which does not show that the pathway is active here.
Class: Metabolism > Biosynthesis of other secondary metabolites

## Reactions
  L-Tyrosine <=> 3-(4-Hydroxyphenyl)pyruvate. L-Tyrosine + 2-Oxoglutarate <=> 3-(4-Hydroxyphenyl)pyruvate + L-Glutamate (R00734, EC 2.6.1.1, 2.6.1.9). Catalysed by aspartate aminotransferase: KQ933_13405; histidinol-phosphate aminotransferase: KQ933_04105, hisC (KQ933_08020), hisC (KQ933_17905).
  Prephenate => 3-(4-Hydroxyphenyl)pyruvate. Prephenate + NAD+ <=> 3-(4-Hydroxyphenyl)pyruvate + CO2 + NADH + H+ (R01728, EC 1.3.1.12). Catalysed by cyclohexadieny/prephenate dehydrogenase: KQ933_17900.
